Cardiolipin Biosynthesis CL(18:1(9Z)/22:5(4Z,7Z,10Z,13Z,16Z)/20:4(5Z,8Z,11Z,14Z)/20:4(5Z,8Z,11Z,14Z)) (SMP0094642, PW095663)

Organism: Rattus norvegicus
Category: Metabolic

Summary
Cardiolipin (CL) is an important component of the inner mitochondrial membrane where it constitutes about 20% of the total lipid composition. It is essential for the optimal function of numerous enzymes that are involved in mitochondrial energy metabolism (Wikipedia). Cardiolipin biosynthesis occurs mainly in the mitochondria, but there also exists an alternative synthesis route for CDP-diacylglycerol that takes place in the endoplasmic reticulum. This second route may supplement this pathway. All membrane-localized enzymes are coloured dark green in the image. First, dihydroxyacetone phosphate (or glycerone phosphate) from glycolysis is used by the cytosolic enzyme glycerol-3-phosphate dehydrogenase [NAD(+)] to synthesize sn-glycerol 3-phosphate. Second, the mitochondrial outer membrane enzyme glycerol-3-phosphate acyltransferase esterifies an acyl-group to the sn-1 position of sn-glycerol 3-phosphate to form 1-acyl-sn-glycerol 3-phosphate (lysophosphatidic acid or LPA). Third, the enzyme 1-acyl-sn-glycerol-3-phosphate acyltransferase converts LPA into phosphatidic acid (PA or 1,2-diacyl-sn-glycerol 3-phosphate) by esterifying an acyl-group to the sn-2 position of the glycerol backbone. PA is then transferred to the inner mitochondrial membrane to continue cardiolipin synthesis. Fourth, magnesium-dependent phosphatidate cytidylyltransferase catalyzes the conversion of PA into CDP-diacylglycerol. Fifth, CDP-diacylglycerol--glycerol-3-phosphate 3-phosphatidyltransferase synthesizes phosphatidylglycerophosphate (PGP). Sixth, phosphatidylglycerophosphatase and protein-tyrosine phosphatase dephosphorylates PGP to form phosphatidylglycerol (PG). Last, cardiolipin synthase catalyzes the synthesis of cardiolipin by transferring a phosphatidyl group from a second CDP-diacylglycerol to PG. It requires a divalent metal cation cofactor.

Steps
1. NADH + Dihydroxyacetone phosphate + Hydrogen Ion => NAD + Glycerol 3-phosphate; enzyme: Glycerol-3-phosphate dehydrogenase [NAD(+)], cytoplasmic (Gpd1l)
2. Oleoyl-CoA + Glycerol 3-phosphate => Coenzyme A + LPA(18:1(9Z)/0:0); enzyme: Glycerol-3-phosphate acyltransferase 2, mitochondrial (Gpat2)
3. Osbondoyl-CoA + LPA(18:1(9Z)/0:0) => Coenzyme A + PA(18:1(9Z)/22:5(4Z,7Z,10Z,13Z,16Z)); enzyme: 1-acylglycerol-3-phosphate O-acyltransferase 1
4. Transport: PA(18:1(9Z)/22:5(4Z,7Z,10Z,13Z,16Z)) [Mitochondrial Outer Membrane] => PA(18:1(9Z)/22:5(4Z,7Z,10Z,13Z,16Z)) [Mitochondrial Inner Membrane]
5. Cytidine triphosphate + PA(18:1(9Z)/22:5(4Z,7Z,10Z,13Z,16Z)) => CDP-DG(18:1(9Z)/22:5(4Z,7Z,10Z,13Z,16Z)) + Pyrophosphate; enzyme: Phosphatidate cytidylyltransferase (Cds2); EC 2.7.7.41
6. CDP-DG(18:1(9Z)/22:5(4Z,7Z,10Z,13Z,16Z)) + Glycerol 3-phosphate => Cytidine monophosphate + PGP(18:1(9Z)/22:5(4Z,7Z,10Z,13Z,16Z)); enzyme: CDP-diacylglycerol--glycerol-3-phosphate 3-phosphatidyltransferase (Pgs1); EC 2.7.8.5
7. Water + PGP(18:1(9Z)/22:5(4Z,7Z,10Z,13Z,16Z)) => PG(18:1(9Z)/22:5(4Z,7Z,10Z,13Z,16Z)) + Phosphate; enzyme: Phosphatidylglycerophosphatase and protein-tyrosine phosphatase 1 (Ptpmt1)
8. PG(18:1(9Z)/22:5(4Z,7Z,10Z,13Z,16Z)) + CDP-DG(20:4(5Z,8Z,11Z,14Z)/20:4(5Z,8Z,11Z,14Z)) => Cytidine monophosphate + CL(18:1(9Z)/22:5(4Z,7Z,10Z,13Z,16Z)/20:4(5Z,8Z,11Z,14Z)/20:4(5Z,8Z,11Z,14Z)); enzyme: Cardiolipin synthase (CMP-forming) (Crls1)

Linked pathways
Glycolysis via Dihydroxyacetone phosphate

Proteins
Phosphatidate cytidylyltransferase (Cds2, G3V8W2); Phosphatidylglycerophosphatase and protein-tyrosine phosphatase 1 (Ptpmt1, G3V7B6); CDP-diacylglycerol--glycerol-3-phosphate 3-phosphatidyltransferase (Pgs1, D4A5W8); Cardiolipin synthase (CMP-forming) (Crls1, Q5U2V5); Glycerol-3-phosphate dehydrogenase [NAD(+)] (Gpd1l, D3ZAP9); Glycerol-3-phosphate acyltransferase 2, mitochondrial (Gpat2, D3ZI76); 1-acylglycerol-3-phosphate O-acyltransferase 1

Metabolites
CDP-DG(18:1(9Z)/22:5(4Z,7Z,10Z,13Z,16Z)); CDP-DG(20:4(5Z,8Z,11Z,14Z)/20:4(5Z,8Z,11Z,14Z)); CL(18:1(9Z)/22:5(4Z,7Z,10Z,13Z,16Z)/20:4(5Z,8Z,11Z,14Z)/20:4(5Z,8Z,11Z,14Z)); Coenzyme A; Cytidine monophosphate; Cytidine triphosphate; Dihydroxyacetone phosphate; Glycerol 3-phosphate; Hydrogen Ion; LPA(18:1(9Z)/0:0); NAD; NADH; Oleoyl-CoA; Osbondoyl-CoA; PA(18:1(9Z)/22:5(4Z,7Z,10Z,13Z,16Z)); PG(18:1(9Z)/22:5(4Z,7Z,10Z,13Z,16Z)); PGP(18:1(9Z)/22:5(4Z,7Z,10Z,13Z,16Z)); Phosphate; Pyrophosphate; Water